PWY-8279 in an organism or community that the file does not name
Subsystem of SRR22360830_bin.16 (ParkinsonLab/Chicken_microbiome), a genome-scale metabolic model of an organism or community that the file does not name. It holds 13 reactions and 3 genes.

reaction | equation | compartment | EC | gene rule | PMID
rxn05336_c0: (3R)-3-Hydroxypalmitoyl-[acyl-carrier-protein]:NADP+ oxidoreductase | NADP + R-3-hydroxypalmitoyl-acyl-carrierprotein- <-> H+ + NADPH + 3-oxohexadecanoyl-acp | cytosol | 1.1.1.100 | k141_39678_353_1099 | -
rxn05337_c0: (3R)-3-Hydroxyhexanoyl-[acyl-carrier-protein]:NADP+ oxidoreductase | NADP + D-3-Hydroxyhexanoyl-[acp] <-> H+ + NADPH + 3-Oxohexanoyl-[acp] | cytosol | 1.1.1.100 | k141_39678_353_1099 | -
rxn05338_c0: (3R)-3-Hydroxydecanoyl-[acyl-carrier-protein]:NADP+ oxidoreductase | H+ + NADPH + 3-oxodecanoyl-acp -> NADP + (R)-3-Hydroxydecanoyl-[acyl-carrier protein] | cytosol | 1.1.1.100 | k141_39678_353_1099 | -
rxn05339_c0: (3R)-3-Hydroxybutanoyl-[acyl-carrier protein]:NADP+ oxidoreductase | NADP + (R)-3-Hydroxybutanoyl-[acyl-carrier protein] <-> H+ + NADPH + Acetoacetyl-ACP | cytosol | 1.1.1.100 | k141_39678_353_1099 | -
rxn05340_c0: (3R)-3-Hydroxydodecanoyl-[acyl-carrier-protein]:NADP+ oxidoreductase | NADP + D-3-Hydroxydodecanoyl-[acp] <-> H+ + NADPH + 3-oxododecanoyl-acp | cytosol | 1.1.1.100 | k141_39678_353_1099 | -
rxn05341_c0: (3R)-3-Hydroxyoctanoyl-[acyl-carrier-protein]:NADP+ oxidoreductase | NADP + (R)-3-Hydroxyoctanoyl-[acyl-carrier protein] <-> H+ + NADPH + 3-oxooctanoyl-acp | cytosol | 1.1.1.100 | k141_39678_353_1099 | -
rxn05342_c0: (3R)-3-Hydroxytetradecanoyl-[acyl-carrier-protein]:NADP+ oxidoreductase | NADP + HMA <-> H+ + NADPH + 3-oxotetradecanoyl-acp | cytosol | 1.1.1.100 | k141_39678_353_1099 | -
rxn06556_c0: Dodecanoyl-[acyl-carrier-protein] hydrolase | H2O + Dodecanoyl-ACP -> H+ + ddca + ACP | cytosol | 3.1.2.21 | k141_25292_15514_13952 or k141_27911_1515_25 | -
rxn07987_c0: 3-oxoacyl-[acyl-carrier-protein] reductase (n-C12:1) | H+ + NADPH + 3-oxo-cis-dodec-5-enoyl-[acyl-carrier protein] <-> NADP + (R)-3-hydroxy-cis-dodec-5-enoyl-[acyl-carrier protein] | cytosol | 1.1.1.100 | k141_39678_353_1099 | -
rxn07989_c0: 3-oxoacyl-[acyl-carrier-protein] reductase (n-C14:1) | H+ + NADPH + 3-oxo-cis-myristol-7-eoyl-[acyl-carrier protein] <-> NADP + (R)-3-hydroxy-cis-myristol-7-eoyl-[acyl-carrier protein] | cytosol | 1.1.1.100 | k141_39678_353_1099 | -
rxn07991_c0: 3-oxoacyl-[acyl-carrier-protein] reductase (n-C16:1) | H+ + NADPH + 3-oxo-cis-palm-9-eoyl-[acyl-carrier protein] <-> NADP + (R)-3-hydroxy-cis-palm-9-eoyl-[acyl-carrier protein] | cytosol | 1.1.1.100 | k141_39678_353_1099 | -
rxn07992_c0: 3-oxoacyl-[acyl-carrier-protein] reductase (n-C18:0) | H+ + NADPH + 3-Oxooctadecanoyl-[acyl-carrier protein] <-> NADP + R-3-Hydroxyoctadecanoyl-acyl-carrierprotein- | cytosol | 1.1.1.100 | k141_39678_353_1099 | -
rxn07993_c0: 3-oxoacyl-[acyl-carrier-protein] reductase (n-C18:1) | H+ + NADPH + 3-oxo-cis-vacc-11-enoyl-[acyl-carrier protein] <-> NADP + (R)-3-hydroxy-cis-vacc-11-enoyl-[acyl-carrier protein] | cytosol | 1.1.1.100 | k141_39678_353_1099 | -